One subsystem of Gut microbiome atlas model msp_0007, a genome-scale metabolic model of Bacteroides ovatus (metagenomic species pangenome msp_0007): 8 reactions.
The model file names no subsystems; reactions are grouped by the subsystem or pathway that their identifiers have in BiGG, VMH, KEGG or MetaCyc, so a group may be only a fragment of its pathway.

reaction | equation | compartment | EC | gene rule | PMID
Geranylgeranyl-diphosphate:geranylgeranyl-diphosphate | 2 Geranylgeranyl diphosphate -> PPi + Prephytoene diphosphate | cytosol | 2.5.1.32 | - | -
prephytoene diphosphate:geranylgeranyl-diphosphate | Prephytoene diphosphate -> PPi + 15-cis-Phytoene | cytosol | 2.5.1.32 | - | -
prephytoene diphosphate:geranylgeranyl-diphosphate | Prephytoene diphosphate -> PPi + Phytoene | cytosol | 2.5.1.32 | - | -
rxn07352 | S-Adenosyl-L-methionine + 3,4-Dehydrorhodopin -> S-Adenosyl-homocysteine + H+ + Anhydrorhodovibrin | cytosol | 2.1.1.- | - | -
rxn07355 | S-Adenosyl-L-methionine + Hydroxyspirilloxanthin -> S-Adenosyl-homocysteine + H+ + Spirilloxanthin | cytosol | 2.1.1.- | - | -
rxn07358 | S-Adenosyl-L-methionine + Rhodopin -> S-Adenosyl-homocysteine + H+ + 3,4-Dihydroanhydrorhodovibrin | cytosol | 2.1.1.- | - | -
rxn07360 | S-Adenosyl-L-methionine + 3',4'-Dihydrorhodovibrin -> S-Adenosyl-homocysteine + H+ + 3,4,3',4'-Tetrahydrospirilloxanthin | cytosol | 2.1.1.- | - | -
rxn07366 | S-Adenosyl-L-methionine + Demethylspheroidene -> S-Adenosyl-homocysteine + H+ + Spheroidene | cytosol | 2.1.1.- | - | -

Subsystem: Carotenoid biosynthesis